One subsystem of BovataMiyake (maureencarey/paradigm), a genome-scale metabolic model of an organism or community that the file does not name: 3 reactions.
The model file names no subsystems; reactions are grouped by the subsystem or pathway that their identifiers have in BiGG, VMH, KEGG or MetaCyc, so a group may be only a fragment of its pathway.

- L 2 Aminoadipate + ATP + H+ + Nicotinamide adenine dinucleotide - reduced → L 2 Aminoadipate 6 semialdehyde + AMP + Nicotinamide adenine dinucleotide + Diphosphate in the cytosol. L aminoadipate semialdehyde dehydrogenase  NADH (EC 1.2.1.31), no gene assigned. MetaNetX MNXR95157.
- L 2 Aminoadipate 6 semialdehyde + L-Glutamate + H+ + Nicotinamide adenine dinucleotide phosphate - reduced → H2O + Nicotinamide adenine dinucleotide phosphate + L Saccharopine in the cytosol. Saccharopine dehydrogenase  NADP  L glutamate forming (EC 1.5.1.10, 1.5.1.9), no gene assigned. Rhea 10020, 10022; KEGG R02315; MetaNetX MNXR104236.
- H2O + Nicotinamide adenine dinucleotide + L Saccharopine ⇌ 2-Oxoglutarate + H+ + L-Lysine + Nicotinamide adenine dinucleotide - reduced in the cytosol. Saccharopine dehydrogenase  NAD  L lysine forming (EC 1.5.1.7), no gene assigned. Rhea 12443, 12441; KEGG R00715; MetaNetX MNXR104237.

Subsystem: Threonine and Lysine Metabolism